One subsystem of Achromobacter xylosoxidans GCA_000165835.1 (cristalzucsd/Achromobacter_xylosoxidans), a genome-scale metabolic model of Achromobacter xylosoxidans: 16 reactions and 23 genes.
The model file names no subsystems; reactions are grouped by the subsystem or pathway that their identifiers have in BiGG, VMH, KEGG or MetaCyc, so a group may be only a fragment of its pathway.

reaction | equation | compartment | EC | gene rule | PMID
L-threonine dehydrogenase | L-Threonine + NAD+ -> H+ + L-2-Amino-3-oxobutanoate + NADH | cytoplasm | 1.1.1.103 | G_ADP18325__46__1 [ADP18325.1] | -
Glycine C-acetyltransferase | Acetyl-CoA + Glycine <-> L-2-Amino-3-oxobutanoate + CoA | cytoplasm | 2.3.1.29, 2.3.1.37 | G_ADP17686__46__1 [ADP17686.1] | -
Glycerate kinase | ATP + (R)-Glycerate -> D-Glycerate 2-phosphate + H+ + ADP | cytoplasm | 2.7.1.31, 2.7.1.165 | G_ADP14219__46__1 [ADP14219.1] | -
(S)-alpha-hydroxyglutarate dehydrogenase | NAD+ + (S)-2-Hydroxyglutarate <-> 2-Oxoglutarate + H+ + NADH | cytoplasm | 1.1.1.272, 1.1.1.399 | G_ADP13849__46__1 [ADP13849.1] | -
(R)-alpha-hydroxyglutarate dehydrogenase | NAD+ + (R)-2-Hydroxyglutarate <-> 2-Oxoglutarate + H+ + NADH | cytoplasm | - | G_ADP13849__46__1 [ADP13849.1] | -
Phospho-L-serine phosphatase (periplasmic) | H2O + O-Phospho-L-serine -> L-Serine + Phosphate | periplasm | 3.1.3.3 | G_ADP14253__46__1 [ADP14253.1] or G_ADP14812__46__1 [ADP14812.1] or G_ADP16713__46__1 [ADP16713.1] | -
N-methyltryptophan oxidase | O2 + N-Methyltryptophan + H2O -> Formaldehyde + L-Tryptophan + Hydrogen peroxide | cytoplasm | 1.5.3.2 | G_ADP15156__46__1 [ADP15156.1] or G_ADP14652__46__1 [ADP14652.1] | -
Phosphoglycerate dehydrogenase | 3-Phospho-D-glycerate + NAD+ -> H+ + NADH + 3-Phosphohydroxypyruvate | cytoplasm | 1.1.1.95 | G_ADP13706__46__1 [ADP13706.1] or G_ADP13829__46__1 [ADP13829.1] or G_ADP13849__46__1 [ADP13849.1] or G_ADP14110__46__1 [ADP14110.1] or G_ADP19997__46__1 [ADP19997.1] or G_ADP16571__46__1 [ADP16571.1] or G_ADP17484__46__1 [ADP17484.1] | -
Phosphoserine transaminase | L-Glutamate + 3-Phosphohydroxypyruvate -> 2-Oxoglutarate + O-Phospho-L-serine | cytoplasm | 2.6.1.52 | G_ADP15048__46__1 [ADP15048.1] | -
Phosphoserine phosphatase (L-serine) | O-Phospho-L-serine + H2O -> L-Serine + Phosphate | cytoplasm | 3.1.3.3 | G_ADP14253__46__1 [ADP14253.1] or G_ADP14812__46__1 [ADP14812.1] or G_ADP16713__46__1 [ADP16713.1] | -
L-serine deaminase | L-Serine -> Ammonium + Pyruvate | cytoplasm | 4.3.1.15, 4.3.1.19, 4.3.1.17 | G_ADP14586__46__1 [ADP14586.1] or G_ADP15143__46__1 [ADP15143.1] | -
Glycine hydroxymethyltransferase, reversible | L-Serine + 5,6,7,8-Tetrahydrofolate <-> 5,10-Methylenetetrahydrofolate + H2O + Glycine | cytoplasm | 2.1.2.1 | G_ADP14029__46__1 [ADP14029.1] or G_ADP14029__46__1 [ADP14029.1] | -
4-hydroxy-L-threonine aldolase | 4-Hydroxy-L-threonine <-> Glycine + Glycolaldehyde | cytoplasm | - | G_ADP14920__46__1 [ADP14920.1] | -
L-serine dehydrogenase | L-Serine + NADP+ <-> H+ + 2-Aminomalonate semialdehyde + NADPH | cytoplasm | 1.1.1.276 | G_ADP18298__46__1 [ADP18298.1] | -
D-serine deaminase | D-Serine -> Ammonium + Pyruvate | cytoplasm | 4.3.1.18 | G_ADP14555__46__1 [ADP14555.1] | -
S-2-hydroxyglutarate oxidase | O2 + (S)-2-Hydroxyglutarate -> 2-Oxoglutarate + Hydrogen peroxide | cytoplasm | - | G_ADP14272__46__1 [ADP14272.1] | -

Genes: G_ADP14586__46__1, G_ADP15143__46__1, G_ADP18325__46__1, G_ADP14029__46__1, G_ADP17686__46__1, G_ADP14219__46__1, G_ADP15048__46__1, G_ADP14253__46__1, G_ADP14812__46__1, G_ADP16713__46__1, G_ADP13849__46__1, G_ADP15156__46__1, G_ADP14652__46__1, G_ADP13706__46__1, G_ADP13829__46__1, G_ADP14110__46__1, G_ADP19997__46__1, G_ADP16571__46__1, G_ADP17484__46__1, G_ADP14555__46__1, G_ADP18298__46__1, G_ADP14272__46__1, G_ADP14920__46__1

Subsystem: Glycine and Serine Metabolism